AGORA2 Bacillus cereus str Schrouff: Xenobiotics metabolism
Organism: Bacillus cereus str Schrouff
41 reactions and 51 genes.

reaction | equation | compartment | EC | gene rule | PMID
APOR: alcophosphamide:NAD+ oxidoreductase | Aldophosphamide + H+ + NADH ⇌ Alcophosphamide + NAD+ | cytosol | - | IAW_RS11420 or WP_001158664.1 or WP_000644526.1 or WP_016078090.1 or IAW_RS13665 or WP_000901742.1 or IAW_RS02610 | -
BDCOR: benzene-1,4-dicarboxylate, NADH:oxygen oxidoreductase | 1,4-Benzenedicarboxylic acid + H+ + NADH + O2 → (3S,4R)-3,4-Dihydroxycyclohexa-1,5-diene-1,4-dicarboxylate + NAD+ | cytosol | - | WP_000947319.1 | -
CBZALDDH: 2-carboxybenzaldehyde dehydrogenase | H2O + NAD+ + o-Formylbenzoic acid ⇌ 2 H+ + NADH + Phthalate | cytosol | - | IAW_RS12985 or WP_000414849.1 or WP_000591707.1 or IAW_RS05680 | -
CENLL: Cycloeucalenol lyase (cyclopropane-decyclizing) | Cycloeucalenol ⇌ Obtusifoliol | cytosol | - | WP_000216673.1 | -
CHAOR: Cyclohexylamine:oxygen oxidoreductase (deaminating) | Cyclohexylamine + H2O + O2 → Cyclohexanone + Hydrogen peroxide + Ammonium | cytosol | - | WP_001138541.1 or IAW_RS02305 | -
CHDAH: cyclohexane-1,2-dione acylhydrolase (decyclizing) | 6-Oxohexanoate + H+ ⇌ Cyclohexan-1,2-dione + H2O | cytosol | - | WP_000673996.1 or IAW_RS31025 | -
CHLAT: Acetyl-CoA:chloramphenicol O3-acetyltransferase | Acetyl-CoA + Chloramphenicol ⇌ Chloramphenicol 3-acetate + CoA | cytosol | - | WP_016077192.1 or IAW_RS00860 | -
CLPOR: cis-3-Chloro-2-propene-1-ol:NAD+ oxidoreductase | cis-3-Chloro-2-propene-1-ol + NAD+ ⇌ cis-3-Chloroallyl aldehyde + H+ + NADH | cytosol | - | IAW_RS02610 or WP_000901742.1 or IAW_RS11420 or WP_001158664.1 or WP_000644526.1 or WP_016078090.1 or IAW_RS13665 | -
CMZNH: Cyromazine hydrolase | Cyclopropylmelamine + H2O + H+ ⇌ N-Cyclopropylammeline + Ammonium | cytosol | - | IAW_RS02825 | -
CPAMLNH: N-Cyclopropylammeline Hydrolase | N-Cyclopropylammeline + H2O + H+ ⇌ N-Cyclopropylammelide + Ammonium | cytosol | - | IAW_RS02825 | -
CPALDH: N-Cyclopropylammelide Hydrolase | N-Cyclopropylammelide + H2O + H+ ⇌ Cyanuric acid + Cyclopropylamine | cytosol | - | IAW_RS02825 | -
DCAMT: Malonyl-CoA:3,4-dichloroaniline N-malonyltransferase | 3,4-Dichloroaniline + Malonyl-CoA ⇌ N-(3,4-Dichlorophenyl)-malonamate + CoA | cytosol | - | WP_000129187.1 or IAW_RS07530 | -
DCMTHCL: Dichloromethane chloride-lyase (chloride-hydrolysing) | Dichloromethane + H2O ⇌ 2 Hydrochloric Acid + formaldehyde | cytosol | - | IAW_RS18345 | -
FALDOR: formaldehyde:NAD+ oxidoreductase (mycothiol-formylating) | formaldehyde + Mycothiol + NAD+ ⇌ H+ + NADH + S-Formylmycothiol | cytosol | - | WP_000591707.1 or IAW_RS12985 or WP_000414849.1 or IAW_RS05680 | -
DHFUAH: 5,6-dihydro-5-fluorouracil amidohydrolase | 5,6-Dihydro-5-fluorouracil + H2O ⇌ alpha-Fluoro-beta-ureidopropionic acid + H+ | cytosol | - | IAW_RS15955 or IAW_RS08725 or IAW_RS13815 or IAW_RS25590 | -
DOFCAH: 5-deoxy-5-fluorocytidine aminohydrolase | 5-Deoxy-5-fluorocytidine + H2O + H+ ⇌ 5-Deoxy-5-fluorouridine + Ammonium | cytosol | - | IAW_RS03510 | -
EMCNDMT: S-adenosyl-L-methionine:erythromycin-D 3-O-methyltransferase | S-Adenosyl-L-homocysteine + Erythromycin B + H+ ⇌ S-Adenosyl-L-methionine + Erythromycin D | cytosol | - | IAW_RS18295 or WP_000444387.1 | -
EMCNMT: S-adenosyl-L-methionine:erythromycin-C 3-O-methyltransferase | S-Adenosyl-L-homocysteine + Erythromycin A + H+ ⇌ S-Adenosyl-L-methionine + Erythromycin C | cytosol | - | IAW_RS18295 or WP_000444387.1 | -
FDOUPT: ATP:5-fluorodeoxyuridine 5-phosphotransferase | 5-Fluorodeoxyuridine + ATP ⇌ 5-Fluorodeoxyuridine monophosphate + ADP | cytosol | - | WP_000380490.1 | -
FUMNPRT: 5-fluorouridine monophosphate:diphosphate phospho-alpha-D-ribosyl-transferase | 5-Fluorouracil + H+ + 5-Phospho-alpha-D-ribose 1-diphosphate ⇌ 5-Fluorouridine monophosphate + Diphosphate | cytosol | - | IAW_RS26900 or WP_000879026.1 | -
GEMPPT: ATP:guanidinoethyyl-methyl-phosphate phosphotransferase | ATP + Guanidinoethyl methyl phosphate ⇌ ADP + H+ + N-Phosphoguanidinoethyl methyl phosphate | cytosol | - | IAW_RS04455 | -
HBPSSH: 2-hydroxybiphenyl-2-sulfinate sulfohydrolase | H2O + 2-(2-Hydroxyphenyl)benzenesulfinate ⇌ 2-Hydroxybiphenyl + H+ + Sulfite | cytosol | - | WP_001044700.1 or IAW_RS04350 or WP_000415168.1 | -
HMR_7038: Trichloroethanol:NAD+ Oxidoreductase | Chloral Hydrate + H+ + NADH → Trichloroethanol + H2O + NAD+ | cytosol | 1.1.1.1 | WP_000644526.1 or WP_016078090.1 or IAW_RS13665 or WP_001158664.1 or IAW_RS11420 or IAW_RS02610 or WP_000901742.1 | -
HMSALDOR: 4-Hydroxymethylsalicylaldehyde: NAD+ Oxidoreductase | 2-Hydroxy-4-hydroxymethyl-benzaldehyde + H2O + NAD+ ⇌ 4-Hydroxymethylsalicylate + 2 H+ + NADH | cytosol | - | IAW_RS05680 or WP_000414849.1 or IAW_RS12985 or WP_000591707.1 | -
HNALDOR: 1-Hydroxy-2-naphthaldehyde: NAD+ Oxidoreductase | 1-Hydroxy-2-naphthaldehyde + H2O + NAD+ ⇌ 1-Hydroxy-2-naphthoate + 2 H+ + NADH | cytosol | - | WP_000591707.1 or IAW_RS12985 or WP_000414849.1 or IAW_RS05680 | -
HPTHOOR: 4-hydroxy-5-phenyltetrahydro-1,3-oxazin-2-one:NAD+ oxidoreductase | 4-Hydroxy-5-phenyltetrahydro-1,3-oxazin-2-one + NAD+ ⇌ 5-Phenyl-1,3-oxazinane-2,4-dione + H+ + NADH | cytosol | - | WP_001158664.1 or IAW_RS11420 or WP_016078090.1 or IAW_RS13665 or WP_000644526.1 or WP_000901742.1 or IAW_RS02610 | -
IPNE: Isopenicillin N epimerase?è | Isopenicillin N ⇌ Penicillin N | cytosol | - | WP_016078048.1 or WP_016077556.1 | -
MDOCPPT: ATP:5-methyldeoxycytidine-5-phosphate phosphotransferase | ATP + Deoxy-5-methylcytidylate ⇌ 5-Methyldeoxycytidine diphosphate + ADP | cytosol | - | WP_001248060.1 or WP_000042669.1 | -
MSALDOR: 3-Methylsalicylaldehyde: NAD+ Oxidoreductase | H2O + 2-Hydroxy-3-methylbenzaldehyde + NAD+ ⇌ 3-Methylsalicylate + 2 H+ + NADH | cytosol | - | IAW_RS05680 or IAW_RS12985 or WP_000414849.1 or WP_000591707.1 | -
MTPOR: 6-mercaptopurin:oxygen oxidoreductase | Thiopurine + 2 H2O + 2 O2 → 6-Thiourate + 2 Hydrogen peroxide | cytosol | - | WP_000940082.1 | -
NPTHALDOR: 1-Naphthaldehyde: NAD+ Oxidoreductase | 1-Naphthaldehyde + H2O + NAD+ ⇌ alpha-Naphthoic acid + 2 H+ + NADH | cytosol | - | IAW_RS12985 or WP_000414849.1 or WP_000591707.1 or IAW_RS05680 | -
NPTHLTOR: 2-Naphthaldehyde: NAD+ Oxidoreductase | 2-Naphthaldehyde + H2O + NAD+ ⇌ beta-Naphthoic acid + 2 H+ + NADH | cytosol | - | WP_000591707.1 or WP_000414849.1 or IAW_RS12985 or IAW_RS05680 | -
PCNH: Penicillin hydrolase | H2O + Penicillin ⇌ H+ + Penicilloic acid | cytosol | - | IAW_RS25590 or IAW_RS13815 or IAW_RS08725 or IAW_RS15955 | -
PNCLNH: Penicillin G Hydrolase | H2O + Penicillin G → Benzylpenicilloic acid + H+ | cytosol | - | IAW_RS25590 or IAW_RS13815 or IAW_RS08725 or IAW_RS15955 | -
POXNH: Paraoxon Hydrolase | H2O + Paraoxon ⇌ 4-nitrophenolate + Diethylphosphoric acid + H+ | cytosol | - | WP_000687386.1 or IAW_RS17745 | -
PTHNH: Parathion Hydrolase | H2O + Parathion ⇌ 4-nitrophenolate + Diethylthiophosphoric acid + H+ | cytosol | - | IAW_RS17745 or WP_000687386.1 | -
PPDMCOR: 2-phenyl-1,3-propanediol monocarbamate:NAD+ oxidoreductase | 2-Phenyl-1,3-propanediol monocarbamate + NAD+ ⇌ 3-Carbamoyl-2-phenylpropionaldehyde + H+ + NADH | cytosol | - | IAW_RS02610 or WP_000901742.1 or WP_000644526.1 or WP_016078090.1 or IAW_RS13665 or IAW_RS11420 or WP_001158664.1 | -
SMCNPT: ATP:streptomycin 6-phosphotransferase | ATP + Streptomycin ⇌ ADP + Streptomycin 6-phosphate | cytosol | - | IAW_RS24375 or IAW_RS24370 | -
TCLPOR: trans-3-Chloro-2-propene-1-ol:NAD+ oxidoreductase | NAD+ + trans-3-Chloro-2-propene-1-ol ⇌ H+ + NADH + trans-3-Chloroallyl aldehyde | cytosol | - | IAW_RS11420 or WP_001158664.1 or WP_000644526.1 or WP_016078090.1 or IAW_RS13665 or WP_000901742.1 or IAW_RS02610 | -
TIMNPOR: 6-thioinosine 5-monophosphate:NAD+ oxidoreductase | 6-Thioinosine 5-monophosphate + H2O + NAD+ ⇌ 6-Thioxanthine 5-monophosphate + H+ + NADH | cytosol | - | WP_000264089.1 | -
VMCNPT: ATP:viomycin O-phosphotransferase | ATP + Viomycin ⇌ ADP + H+ + O-Phosphoviomycin | cytosol | - | WP_000085771.1 or IAW_RS02945 or WP_016078570.1 or WP_000715475.1 | -